Path2Models BMID000000140941: Naphthalene degradation
Organism: Clostridium tetani (strain Massachusetts / E88)
2 reactions and 1 gene.
The model assigns no subsystems; reactions are grouped by the KEGG pathway of their KEGG reaction, so a group may be only a fragment of its pathway. Arrows are two-way because the pipeline did not curate directions.

1. 1-hydroxymethylnaphthalene:NAD+ oxidoreductase, EC 1.1.1.1
   H(+) + NADH(2-) + 1-naphthaldehyde ⇌ (1-naphthyl)methanol + NAD(+)  (intracellular)
   Genes: adhE [CTC01366]

2. (2-naphthyl)methanol:NAD+ oxidoreductase, EC 1.1.1.1, 1.1.1.90
   H(+) + NADH(2-) + 2-naphthaldehyde ⇌ (2-naphthyl)methanol + NAD(+)  (intracellular)
   Genes: adhE [CTC01366]